# D-Amino acid metabolism - Klebsiella pneumoniae 30660/NJST258_1
KEGG pathway kpa00470
Organism: Klebsiella pneumoniae 30660/NJST258_1 (Prokaryotes > Bacteria > Enterobacteria > Klebsiella)
Projected from a reference pathway through KEGG orthologs, so not all of it need apply to this organism.
Class: Metabolism > Metabolism of other amino acids

Reactions:
- L-Alanine <=> D-Alanine (R00401, EC 5.1.1.1). Catalysed by alanine racemase: KPNJ1_05150, KPNJ1_02120.
- D-Alanine => D-Alanyl-D-alanine. ATP + 2 D-Alanine <=> ADP + Orthophosphate + D-Alanyl-D-alanine (R01150, EC 6.3.2.4). Catalysed by D-alanine-D-alanine ligase: KPNJ1_04378, KPNJ1_04639.
- D-Glutamine => D-Glutamate. D-Glutamine + H2O <=> D-Glutamate + Ammonia (R01579, EC 3.5.1.2). Catalysed by glutaminase: KPNJ1_02858.
- D-Glutamate => UDP-N-acetylmuramoyl-L-alanyl-D-glutamate. ATP + UDP-N-acetylmuramoyl-L-alanine + D-Glutamate <=> ADP + Orthophosphate + UDP-N-acetylmuramoyl-L-alanyl-D-glutamate (R02783, EC 6.3.2.9). Catalysed by UDP-N-acetylmuramoylalanine--D-glutamate ligase: KPNJ1_04643.
- N-Acetyl-D-glutamate <=> N-Acetyl-L-glutamate (R13097, EC 5.1.1.25). Catalysed by L-Ala-D/L-Glu epimerase / N-acetyl-D-glutamate racemase: KPNJ1_03187.
- L-Glutamate <=> D-Glutamate (R00260, EC 5.1.1.3). Catalysed by glutamate racemase: KPNJ1_05338.
- D-Serine <=> Pyruvate. D-Serine <=> Pyruvate + Ammonia (R00221, EC 4.3.1.18). Catalysed by D-serine dehydratase: KPNJ1_00025, KPNJ1_04818.
- D-Phenylalanine => Phenylpyruvate. D-Phenylalanine + H2O + Quinone <=> Phenylpyruvate + Ammonia + Hydroquinone (R01374, EC 1.4.5.1). Catalysed by D-amino-acid dehydrogenase: KPNJ1_02119, KPNJ1_02280.
- D-Cysteine => Pyruvate. D-Cysteine + H2O <=> Hydrogen sulfide + Ammonia + Pyruvate (R01874, EC 4.4.1.15). Catalysed by D-cysteine desulfhydrase: KPNJ1_01999.
- LL-2,6-Diaminoheptanedioate <=> meso-2,6-Diaminoheptanedioate (R02735, EC 5.1.1.7). Catalysed by diaminopimelate epimerase: KPNJ1_05288.
- meso-2,6-Diaminoheptanedioate => L-Lysine. meso-2,6-Diaminoheptanedioate <=> L-Lysine + CO2 (R00451, EC 4.1.1.20). Catalysed by diaminopimelate decarboxylase: KPNJ1_00991.
